One subsystem of Arnold2014_WT_cold_Loopless_Cyclic_Nmin (HAHerrmann/FluxSamplingCol0Fum2), a genome-scale metabolic model of Arabidopsis thaliana: 89 reactions.

- Malonyl-acyl-carrier-protein -> Acyl-carrier protein + H+, proton in the chloroplast. Export fatty acid precursor, no gene assigned.
Boundary reactions, cytosol, leaves the system: O2, oxygen; Asparagine; Cysteine; Histidine; Isoleucine; Leucine; Lysine; Methionine; Phenylalanine; Tryptophan; Tyrosine; Valine; Cellulose, 3 repeat units; Trehalose.
Boundary reactions, cytosol, closed by default: Alanine; Arginine; Aspartate; Glutamine; Glutamate; Glycine; Proline; Serine; Threonine; Glucose; Fructose; Sucrose; Maltose.
Boundary reactions, chloroplast, closed by default: Alanine; Arginine; Asparagine; Aspartate; Cysteine; Glutamine; Glutamate; Glycine; Histidine; Isoleucine; Leucine; Lysine; Methionine; Phenylalanine; Proline; Serine; Threonine; Valine; Starch, X+3 glucose units.
Boundary reactions, mitochondrion, closed by default: Alanine; Arginine; Asparagine; Glutamine; Glutamate; Histidine; Isoleucine; Leucine; Lysine; Methionine; Phenylalanine; Proline; Serine; Threonine; Tryptophan; Tyrosine; Valine.
Boundary reactions, peroxisome, closed by default: Alanine; Arginine; Asparagine; Cysteine; Glutamine; Glutamate; Glycine; Histidine; Isoleucine; Leucine; Lysine; Methionine; Phenylalanine; Proline; Serine; Threonine; Tryptophan; Tyrosine; Valine.
Boundary reactions, mitochondrion, leaves the system: Aspartate; Cysteine; Glycine.
Boundary reactions, peroxisome, leaves the system: Aspartate.
Boundary reactions, chloroplast, leaves the system: Tryptophan; Tyrosine.

Subsystem: export